A KEGG organism pathway
Organism: Brucella melitensis M5-90 (Prokaryotes > Bacteria > Alphaproteobacteria > Brucella)
Genes are placed on KEGG's reference pathway by orthology. The organism may not use every step.

## Interactions and regulation (reference wiring, genes placed by orthology)
  BM590_A0940 [iscS] activates BM590_A1053 [TST].
  BM590_A0940 [iscS] activates BM590_A2017 [tusA].
  BM590_A0711 [moaD] binds BM590_A0004 [moeB].
  BM590_A0711 [moaD] activates BM590_A0710 [MOCS2B].
  BM590_A0940 [iscS] activates BM590_A0004 [moeB].

## Genes
  BM590_A0940: cysteine desulfurase [K04487; EC 2.8.1.7]
  BM590_A1053: 3-mercaptopyruvate sulfurtransferase [K01011; EC 2.8.1.1, 2.8.1.2]
  BM590_A2017: SirA family protein [K04085; EC 2.8.1.-]
  BM590_A1582: tRNA (5-methylaminomethyl-2-thiouridylate)-methyltransferase [K00566; EC 2.8.1.13]
  BM590_A0710: molybdopterin biosynthesis MoaE protein [K03635; EC 2.8.1.12]
  BM590_A0964: molybdenum cofactor biosynthesis protein A [K03639; EC 4.1.99.22]
  BM590_A0711: molybdopterin converting factor, subunit 1 [K03636]
  BM590_A0004: UBA/THIF-type NAD/FAD binding protein [K21029; EC 2.7.7.80]
  BM590_A1141: molybdenum cofactor biosynthesis protein C [K03637; EC 4.6.1.17]
  mogA (BM590_B0470): molybdenum cofactor biosynthesis protein [K03831; EC 2.7.7.75]
  BM590_A0224: thiamine biosynthesis protein ThiS [K03154]

This pathway is Sulfur relay system - Brucella melitensis M5-90.
KEGG pathway bmg04122
Class: Genetic Information Processing > Folding, sorting and degradation
